bin47.mdl (vicru93/Community-scale-metabolic-modelling-in-AD): genome-scale metabolic model of an organism or community that the file does not name
File bin47.mdl.xml in the GitHub repository vicru93/Community-scale-metabolic-modelling-in-AD.

The model has 948 reactions, 910 metabolites and 1194 genes. Metabolites by compartment: cytosol 821, extracellular space 89.
The model file names no subsystems; reactions are grouped by the subsystem or pathway that their identifiers have in BiGG, VMH, KEGG or MetaCyc, so a group may be only a fragment of its pathway.

Subsystems (reactions, genes):
- Exchange and demand reactions: 91, 0
- Reactions with no subsystem: 87, 248
- Purine metabolism: 64, 78
- Pyrimidine metabolism: 62, 70
- Transport: 48, 117
- Fatty acid biosynthesis: 34, 14
- Glycerophospholipid metabolism: 29, 9
- Glycine, serine and threonine metabolism: 24, 56
- Porphyrin and chlorophyll metabolism: 20, 9
- Cysteine and methionine metabolism: 18, 45
- Arginine and proline metabolism: 18, 40
- Glycolysis / Gluconeogenesis: 15, 67
- Nicotinate and nicotinamide metabolism: 15, 24
- Lipopolysaccharide biosynthesis: 14, 4
- Transport, extracellular: 13, 20
- Alanine, aspartate and glutamate metabolism: 13, 45
- Lysine biosynthesis: 13, 26
- Pantothenate and CoA biosynthesis: 12, 16
- Histidine metabolism: 12, 21
- Inorganic Ion Transport and Metabolism: 12, 26
- Valine, leucine and isoleucine biosynthesis: 12, 10
- Pentose phosphate pathway: 12, 30
- Phenylalanine, tyrosine and tryptophan biosynthesis: 11, 11
- Transport, Inner Membrane: 10, 66
- Amino sugar and nucleotide sugar metabolism: 10, 22
- Terpenoid backbone biosynthesis: 10, 14
- Ubiquinone and other terpenoid-quinone biosynthesis: 10, 17
- Galactose metabolism: 9, 16
- Riboflavin metabolism: 9, 7
- One carbon pool by folate: 9, 13
- Peptidoglycan biosynthesis: 8, 10
- Citrate cycle (TCA cycle): 8, 24
- Murein Recycling: 7, 14
- Thiamine metabolism: 7, 10
- Fatty acid elongation: 7, 2
- Starch and sucrose metabolism: 7, 12
- Cell Envelope Biosynthesis: 7, 5
- Valine, leucine and isoleucine degradation: 7, 13
- Glyoxylate and dicarboxylate metabolism: 6, 14
- Pentose and glucuronate interconversions: 6, 13
- biotin biosynthesis I: 6, 6
- Cofactor and Prosthetic Group Biosynthesis: 6, 0
- Tryptophan metabolism: 5, 5
- Nitrogen metabolism: 5, 6
- Alternate Carbon Metabolism: 5, 9
- Fructose and mannose metabolism: 5, 10
- Propanoate metabolism: 5, 38
- Pyruvate metabolism: 5, 13
- Oxidative Phosphorylation: 4, 3
- Phenylalanine metabolism: 4, 21
- Vitamin B6 metabolism: 4, 5
- Lysine degradation: 4, 8
- cyanophycin metabolism: 4, 3
- Methane metabolism: 3, 4
- Streptomycin biosynthesis: 3, 10
- Folate biosynthesis: 3, 4
- Transport, Nuclear: 3, 1
- D-Glutamine and D-glutamate metabolism: 3, 6
- Tyrosine metabolism: 3, 3
- molybdenum cofactor biosynthesis: 3, 9
- superpathway of chorismate metabolism: 3, 0
- Amino Acid Metabolism: 2, 6
- Cysteine Metabolism: 2, 8
- Carbon fixation in photosynthetic organisms: 2, 14
- Lipoic acid metabolism: 2, 2
- Murein Biosynthesis: 2, 8
- Biotin metabolism: 2, 1
- Butanoate metabolism: 2, 5
- Glutathione metabolism: 2, 9
- Citric Acid Cycle: 2, 4
- D-Alanine metabolism: 2, 8
- Glycerolipid metabolism: 2, 3
- Nucleotide Salvage Pathway: 2, 2
- Transport, Mitochondrial: 2, 2
- bis(guanylyl molybdenum cofactor) biosynthesis: 2, 2
- Transport, Outer Membrane Porin: 2, 0
- Benzoate degradation: 1, 2
- (aminomethyl)phosphonate degradation: 1, 2
- Taurine and hypotaurine metabolism: 1, 2
- 2-deoxy-D-glucose 6-phosphate degradation: 1, 1
- Fatty Acid Degradation: 1, 2
- Selenoamino acid metabolism: 1, 2
- poly(ribitol phosphate) wall teichoic acid biosynthesis I (B. subtilis): 1, 2
- Cyanoamino acid metabolism: 1, 1
- L-lysine biosynthesis I: 1, 4
- glycerol degradation I: 1, 2
- Teichoic acid biosynthesis: 1, 4
- Peptidoglycan Metabolism: 1, 2
- Purine and Pyrimidine Biosynthesis: 1, 2
- superoxide radicals degradation: 1, 2
- rubber biosynthesis: 1, 4
- glycerol degradation V: 1, 2
- heterolactic fermentation: 1, 2
- Methionine Metabolism: 1, 2
- aerobic respiration I (cytochrome c): 1, 1
- acetoin degradation: 1, 4
- ophiobolin F biosynthesis: 1, 4
- Sulfur metabolism: 1, 2
- enterobacterial common antigen biosynthesis: 1, 2
- Carotenoid biosynthesis: 1, 2
- Selenocompound metabolism: 1, 1
- Lipopolysaccharide Biosynthesis / Recycling: 1, 2
- Nucleotide Metabolism: 1, 2
- 9-decynoate biosynthesis: 1, 2
- sedoheptulose bisphosphate bypass: 1, 2
- thiazole biosynthesis II (aerobic bacteria): 1, 2
- reductive acetyl coenzyme A pathway I (homoacetogenic bacteria): 1, 2
- pyruvate fermentation to acetate and lactate I: 1, 2
- S-methyl-5'-thioadenosine degradation III: 1, 1
- superpathway of branched chain amino acid biosynthesis: 1, 2
- bis(tungstenpterin) cofactor biosynthesis: 1, 4
- thiamine diphosphate biosynthesis I (E. coli): 1, 2
- guanylyl molybdenum cofactor biosynthesis: 1, 2
- methylerythritol phosphate pathway I: 1, 2
- thioredoxin pathway: 1, 4
- glycogen degradation I: 1, 2
- thiazole component of thiamine diphosphate biosynthesis I: 1, 8
- aminopropanol phosphate biosynthesis II: 1, 0
- Transport, Vacuolar: 1, 0
- L-lysine degradation VII: 1, 0
- superpathway of (Kdo)2-lipid A biosynthesis: 1, 0
- superpathway of phospholipid biosynthesis I (bacteria): 1, 0

Biomass reaction GramNegativeBiomass: 0.0121667 DNA + 0.544167 Protein + 0.191167 mRNA + 0.00160004 CoA + 0.00160004 ACP + 0.00160004 NAD + 0.00160004 NADP + 0.00160004 K+ + 0.00160004 Mg + 0.00160004 fe3 + 0.00160004 Ca2+ + 0.00160004 Cl- + 0.00160004 Co2+ + 0.00160004 Cu2+ + 0.00160004 FAD + 0.00160004 Fe2+ + 0.00160004 Mn2+ + 0.00160004 Sulfate + 0.00160004 Zn2+ + 0.00160004 Pyridoxal phosphate + 0.00160004 Riboflavin + 0.00160004 S-Adenosyl-L-methionine + 0.00160004 10-Formyltetrahydrofolate + 0.00160004 Tetrahydrofolate + 0.00160004 5-Methyltetrahydrofolate + 0.00160004 GSH + 0.00160004 Heme + 0.00160004 Siroheme + 0.00160004 Spermidine + 0.00160004 Putrescine + 0.00160004 TPP + 0.00160004 Ubiquinone-8 + 0.00160004 2-Demethylmenaquinone 8 + 0.00160004 Menaquinone 8 + 0.00160004 Calomide + 0.0248035 Stearoylcardiolipin (B. subtilis) + 0.0248035 Phosphatidylglycerol dioctadecanoyl + 0.0248035 phosphatidylethanolamine dioctadecanoyl + 0.0320793 Lauroyl-KDO2-lipid IV(A) + 0.0320793 Bactoprenyl diphosphate + 0.0320793 Peptidoglycan polymer (n subunits) + 40 ATP + 40 H2O => 0.00160004 apo-ACP + 39.9984 Phosphate + 0.00160004 Dimethylbenzimidazole + 0.00160004 Cobinamide + 0.0320793 Peptidoglycan polymer (n-1 subunits) + 40 ADP + 40 H+ + Biomass